One subsystem of Gut microbiome atlas model msp_0321, a genome-scale metabolic model of [Clostridium] sp. CAG:411 (metagenomic species pangenome msp_0321): 3 reactions.
The model file names no subsystems; reactions are grouped by the subsystem or pathway that their identifiers have in BiGG, VMH, KEGG or MetaCyc, so a group may be only a fragment of its pathway.

1. NADPH:p-benzoquinone oxidoreductase, EC 1.6.5.6, 1.6.5.2
   NADPH + H+ + Chinone -> NADP + Quinol  (cytosol)

2. Acylamide aminohydrolase, EC 3.5.1.4
   H2O + Benzamide -> NH3 + Benzoate  (cytosol)

3. Nitrile aminohydrolase, EC 3.5.5.1
   2 H2O + Cyanobenzene <-> NH3 + Benzoate  (cytosol)

Subsystem: Aminobenzoate degradation